Folate biosynthesis in Shewanella oneidensis
Subsystem of Shewanella_oneidensis_MR-1_SEED_model (cdanielmachado/carveme_paper), a genome-scale metabolic model of Shewanella oneidensis. It holds 15 reactions and 13 genes.
The model file names no subsystems; reactions are grouped by the subsystem or pathway that their identifiers have in BiGG, VMH, KEGG or MetaCyc, so a group may be only a fragment of its pathway.

reaction | equation | compartment | EC | gene rule | PMID
rxn01313_c0: 5 6 7 8 tetrahydrobiopterin NAD plus oxidoreductase | NADH + H+ + Dihydrobiopterin <=> NAD + Tetrahydrobiopterin | cytosol_0 | 1.5.1.34, 1.6.99.7 | SO3715 | -
rxn01314_c0: 5 6 7 8 tetrahydrobiopterin NADP plus oxidoreductase | NADPH + H+ + Dihydrobiopterin <=> NADP + Tetrahydrobiopterin | cytosol_0 | 1.5.1.34 | SO3715 | -
rxn01257_c0: chorismate:L-glutamine aminotransferase | L-Glutamine + Chorismate <=> L-Glutamate + ADC | cytosol_0 | 2.6.1.85 | SO0613 or SO3020 or SO2221 | -
rxn01603_c0: 7,8-dihydropteroate:L-glutamate ligase (ADP-forming) | ATP + L-Glutamate + Dihydropteroate => ADP + Phosphate + H+ + Dihydrofolate | cytosol_0 | 6.3.2.12, 6.3.2.17 | SO3067 and SO3067 | -
rxn00689_c0: Tetrahydrofolate:L-glutamate gamma-ligase (ADP-forming) | ATP + L-Glutamate + Tetrahydrofolate => ADP + Phosphate + H+ + THF-L-glutamate | cytosol_0 | 6.3.2.17 | SO3067 and SO3067 | -
rxn03841_c0: 4-amino-4-deoxychorismate pyruvate-lyase | ADC => Pyruvate + H+ + ABEE | cytosol_0 | 4.1.3.38 | SO2615 | -
rxn02201_c0: 2 amino 4 hydroxy 6 hydroxymethyl 7 8 dihydropteridine diphosphate 4 aminobenzoate 2 amino 4 hydroxydihydropteridine 6 methenyltransferase | ABEE + 2-Amino-4-hydroxy-6-hydroxymethyl-7-8-dihydropteridinediphosphate => PPi + H+ + Dihydropteroate | cytosol_0 | 2.5.1.15 | SO1198 | -
rxn02200_c0: 2 amino 4 hydroxy 6 hydroxymethyl 7 8 dihydropteridine 4 aminobenzoate 2 amino 4 hydroxydihydropteridine 6 methenyltransferase | ABEE + 6-hydroxymethyl dihydropterin <=> H2O + Dihydropteroate | cytosol_0 | 2.5.1.15 | SO1198 | -
rxn00302_c0: GTP 8 9 hydrolase | H2O + GTP => Formamidopyrimidine nucleoside triphosphate | cytosol_0 | 3.5.4.16 | SO4254 | -
rxn03419_c0: formamidopyrimidine nucleoside triphosphate amidohydrolase | H2O + Formamidopyrimidine nucleoside triphosphate <=> Formate + H+ + 2,5-Diaminopyrimidine nucleoside triphosphate | cytosol_0 | 3.5.4.16 | SO4254 | -
rxn03421_c0: 2 5 Diaminopyrimidine nucleoside triphosphate mutase | 2,5-Diaminopyrimidine nucleoside triphosphate <=> 2,5-Diamino-6-(5'-triphosphoryl-3',4'-trihydroxy-2'-oxopentyl)- amino-4-oxopyrimidine | cytosol_0 | 3.5.4.16 | SO4254 | -
rxn03174_c0: 2 Amino 4 hydroxy 6 erythro 1 2 3 trihydroxypropyl dihydropteridine triphosphate hydrolase | 2,5-Diamino-6-(5'-triphosphoryl-3',4'-trihydroxy-2'-oxopentyl)- amino-4-oxopyrimidine => H2O + 7,8-Dihydroneopterin 3'-triphosphate | cytosol_0 | 3.5.4.16 | SO4254 | -
rxn03167_c0: 2 Amino 4 hydroxy 6 erythro 1 2 3 trihydroxypropyl dihydropteridine triphosphate phosphohydrolase alkaline optimum | 3 H2O + 7,8-Dihydroneopterin 3'-triphosphate => 3 Phosphate + 3 H+ + Dihydroneopterin | cytosol_0 | 3.1.3.1 | SO2281 or SO0830 | -
rxn02504_c0: 2 amino 4 hydroxy 6 D erythro 1 2 3 trihydroxypropyl 7 8 dihydropteridine glycolaldehyde lyase | Dihydroneopterin <=> Glycolaldehyde + 6-hydroxymethyl dihydropterin | cytosol_0 | 4.1.2.25 | SO1291 | -
rxn02503_c0: ATP 2 amino 4 hydroxy 6 hydroxymethyl 7 8 dihydropteridine 6 pyrophosphotransferase | ATP + 6-hydroxymethyl dihydropterin <=> AMP + H+ + 2-Amino-4-hydroxy-6-hydroxymethyl-7-8-dihydropteridinediphosphate | cytosol_0 | 2.7.6.3 | SO1292 or SO0871 | -